AGORA2 Escherichia coli KTE31: Nucleotide salvage pathway
Organism: Escherichia coli KTE31
4 reactions and 4 genes.

- Adenine + 5-Phospho-alpha-D-ribose 1-diphosphate → AMP + Diphosphate in the cytosol. Adenine Phosphoribosyltransferase (EC 2.4.2.7, 2.4.2.8), encoded by WES_RS15445.
- Guanine + 5-Phospho-alpha-D-ribose 1-diphosphate → GMP + Diphosphate in the cytosol. Guanine Phosphoribosyltransferase (EC 2.4.2.22, 2.4.2.7, 2.4.2.8), encoded by WES_RS17225 or WES_RS16550.
- Hypoxanthine + 5-Phospho-alpha-D-ribose 1-diphosphate → IMP + Diphosphate in the cytosol. Hypoxanthine Phosphoribosyltransferase (Hypoxanthine) (EC 2.4.2.8), encoded by WES_RS17225.
- 5-Phospho-alpha-D-ribose 1-diphosphate + uracil → Diphosphate + UMP in the cytosol. uracil phosphoribosyltransferase (EC 2.4.2.9), encoded by unknown gene and WES_RS06010.

Genes: WES_RS15445, WES_RS17225, WES_RS16550, WES_RS06010